AGORA2 Salmonella enterica subsp enterica serovar Paratyphi A str ZJ98 53: Plant polysaccharide degradation
Organism: Salmonella enterica subsp enterica serovar Paratyphi A str ZJ98 53
3 reactions and 1 gene.

1. a-galactosidase (melibiose) (GALS3), EC 3.2.1.22
   H2O + Melibiose => D-Galactose + D-glucose  (cytosol)
   Genes: ZJSPA_RS25255

2. a-galactosidase (stachyose) (STYSGH), EC 3.2.1.22
   H2O + Stachyose <=> D-Galactose + Raffinose  (cytosol)
   Genes: ZJSPA_RS25255

3. Raffinose galactohydrolase (RAFGH), EC 3.2.1.22
   H2O + Raffinose => D-Galactose + Sucrose  (cytosol)
   Genes: ZJSPA_RS25255